Valine, leucine and isoleucine biosynthesis in an organism or community that the file does not name
Subsystem of gapfilled_cpd15540_c0 (C-CoMP-STC/GEM-mit1002), a genome-scale metabolic model of an organism or community that the file does not name. It holds 15 reactions and 10 genes.
The model file names no subsystems; reactions are grouped by the subsystem or pathway that their identifiers have in BiGG, VMH, KEGG or MetaCyc, so a group may be only a fragment of its pathway.

- NADP + 2,3-Dihydroxy-3-methylvalerate <=> NADPH + H+ + (R)-3-Hydroxy-3-methyl-2-oxopentanoate in the cytosol. (R)-2,3-Dihydroxy-3-methylpentanoate:NADP+ oxidoreductase (isomerizing) (EC 1.1.1.86), encoded by 3924.
- Pyruvate + L-Valine <=> L-Alanine + 3-Methyl-2-oxobutanoate in the cytosol. L-Valine:pyruvate aminotransferase (EC 2.6.1.66), encoded by 2260.
- H2O + Acetyl-CoA + 3-Methyl-2-oxobutanoate => CoA + H+ + 2-Isopropylmalate in the cytosol. acetyl-CoA:3-methyl-2-oxobutanoate C-acetyltransferase (thioester-hydrolysing, carboxymethyl-forming) (EC 2.3.3.13, 4.1.3.12), encoded by 925.
- 2-Isopropylmalate <=> H2O + 2-Isopropylmaleate in the cytosol. 2-Isopropylmalate hydro-lyase (EC 4.2.1.33), encoded by (922 and 923) or 923 or 922.
- 3-Isopropylmalate <=> H2O + 2-Isopropylmaleate in the cytosol. 3-Isopropylmalate hydro-lyase (EC 4.2.1.33), encoded by (922 and 923) or 923 or 922.
- NAD + 3-Isopropylmalate <=> NADH + H+ + 2-isopropyl-3-oxosuccinate in the cytosol. 3-Isopropylmalate:NAD+ oxidoreductase (EC 1.1.1.85), encoded by 924.
- H+ + 2-isopropyl-3-oxosuccinate => CO2 + 4MOP in the cytosol. 2-Oxo-4-methyl-3-carboxypentanoate decarboxylation, no gene assigned.
- H2O + NAD + L-Isoleucine <=> NADH + NH3 + H+ + 3MOP in the cytosol. L-Isoleucine:NAD+ oxidoreductase(deaminating) (EC 1.4.1.9), encoded by 1120.
- 2,3-Dihydroxy-3-methylvalerate => H2O + 3MOP in the cytosol. (R)-2,3-Dihydroxy-3-methylpentanoate hydro-lyase (EC 4.2.1.9), encoded by 3920.
- NADH + CO2 + 2-Oxobutyrate <=> NAD + D-erythro-3-Methylmalate in the cytosol. (2R,3S)-3-methylmalate:NAD+ oxidoreductase (EC 1.1.1.85), encoded by 924.
- NADP + 2,3-Dihydroxy-isovalerate <=> NADPH + H+ + 2-Oxo-3-hydroxyisovalerate in the cytosol. (R)-2,3-Dihydroxy-3-methylbutanoate:NADP+ oxidoreductase (isomerizing) (EC 1.1.1.86), encoded by 3924.
- Pyruvate + H+ + 2-Oxobutyrate => CO2 + 2-Aceto-2-hydroxybutanoate in the cytosol. pyruvate:2-oxobutanoate acetaldehydetransferase (decarboxylating) (EC 2.2.1.6), encoded by 487 or 488.
- 2 Pyruvate + H+ => CO2 + (2S)-2-hydroxy-2-methyl-3-oxobutanoate in the cytosol. pyruvate:pyruvate acetaldehydetransferase (decarboxylating) (EC 2.2.1.6, 4.1.3.18), no gene assigned.
- H2O + Pyruvate + Acetyl-CoA => CoA + H+ + D-Citramalate in the cytosol. rxn05109 (EC 2.3.1.182), no gene assigned.
- D-Citramalate <=> H2O + Citraconate in the cytosol. (R)-2-Methylmalate hydro-lyase (EC 4.2.1.35), no gene assigned.